AGORA2 Enterococcus faecalis SF24396: Valine, leucine, and isoleucine metabolism
Organism: Enterococcus faecalis SF24396
16 reactions and 8 genes.

1. (S)-2-methylbutanoyl-CoA:enzyme N6-(dihydrolipoyl)lysine S-(2-methylbutanoyl)transferase (2MEBCOADH), EC 2.3.1.168
   2-methylbutanoyl-CoA(4-) + dihydrolipoamide <-> S-(2-Methylbutanoyl)-dihydrolipoamide + Coenzyme A  (cytosol)
   Genes: UMO_RS10660
   MetaNetX MNXR80058

2. 3-methylbutanoyl-CoA:enzyme N6-(dihydrolipoyl)lysine (3MEBCOADH), EC 2.3.1.168
   dihydrolipoamide + Isovaleryl-CoA <-> S-(2-Methylbutanoyl)-dihydrolipoamide + Coenzyme A  (cytosol)
   Genes: UMO_RS10660
   MetaNetX MNXR80105

3. LPAMMBT2, EC 1.2.4.4
   2-Methyl-1-hydroxybutyl-TPP + lipoamide <-> S-(2-Methylbutanoyl)-dihydrolipoamide + Thiamine diphosphate  (cytosol)
   Genes: UMO_RS10670 and UMO_RS10665
   MetaNetX MNXR80309

4. Branched-chain alpha-keto acid dehydrogenase, E1 component, beta subunit (EC 1.2.4.4) (3MOBDC2)
   3-methyl-2-oxobutanoate + proton + Thiamine diphosphate -> 2-Methyl-1-hydroxypropyl-TPP + Carbon dioxide  (cytosol)
   Genes: UMO_RS10665 and UMO_RS10670
   MetaNetX MNXR75110

5. LPAMMPT, EC 1.2.4.4
   2-Methyl-1-hydroxypropyl-TPP + lipoamide <-> S-(2-Methylpropanoyl)-dihydrolipoamide + Thiamine diphosphate  (cytosol)
   Genes: UMO_RS10670 and UMO_RS10665
   MetaNetX MNXR80306

6. 2-methylpropanoyl-coa[c]:enzyme N6-(dihydrolipoyl)lysine (DHLCOALT), EC 2.3.1.168
   dihydrolipoamide + isobutyryl-CoA(4-) <-> S-(2-Methylpropanoyl)-dihydrolipoamide + Coenzyme A  (cytosol)
   Genes: UMO_RS10660
   MetaNetX MNXR79575

7. 3 methyl 2 oxopentanoate decarboxylase (3MOPDC2), EC 1.2.4.4
   3-methyl-2-oxopentanoate + proton + Thiamine diphosphate -> 2-Methyl-1-hydroxybutyl-TPP + Carbon dioxide  (cytosol)
   Genes: UMO_RS10665 and UMO_RS10670
   MetaNetX MNXR80308

8. 4-methyl-2-oxopentanoate decarboxylase (4MOPDC2), EC 1.2.4.4
   4-methyl-2-oxopentanoate + proton + Thiamine diphosphate -> 3-Methyl-1-hydroxybutyl-TPP + Carbon dioxide  (cytosol)
   Genes: UMO_RS10665 and UMO_RS10670
   MetaNetX MNXR75112

9. LPAMMBT, EC 1.2.4.4
   3-Methyl-1-hydroxybutyl-TPP + lipoamide <-> S-(3-Methylbutanoyl)-dihydrolipoamide + Thiamine diphosphate  (cytosol)
   Genes: UMO_RS10670 and UMO_RS10665
   MetaNetX MNXR80307

10. pyruvatethiamin diphosphate acetaldehydetransferase (ACLS_a), EC 2.2.1.6
   proton + Pyruvate + Thiamine diphosphate -> Carbon dioxide + Hydroxy ethyl Thiamin diphosphate  (cytosol)
   Genes: UMO_RS08760 or (UMO_RS09490 and UMO_RS09495)
   MetaNetX MNXR73600

11. Lipoamide synthase (LPAMS), EC 1.2.4.1
   S-Acetyldihydrolipoamide + Thiamine diphosphate -> Hydroxy ethyl Thiamin diphosphate + lipoamide  (cytosol)
   Genes: UMO_RS09495 and UMO_RS09490
   MetaNetX MNXR79609

12. Isoleucine Transaminase (ILETA), EC 2.6.1.42
   2-Oxoglutarate + L-isoleucine <-> 3-methyl-2-oxopentanoate + L-glutamate  (cytosol)
   Genes: 1158665.3.1594_18.peg
   Rhea 24804; KEGG R02199; MetaNetX MNXR96228

13. Leucine Transaminase (LEUTA), EC 2.6.1.42, 2.6.1.6, 2.6.1.67
   2-Oxoglutarate + L-leucine <-> 4-methyl-2-oxopentanoate + L-glutamate  (cytosol)
   Genes: 1158665.3.1594_18.peg
   Rhea 18324; KEGG R01090; MetaNetX MNXR96229

14. Valine Transaminase (VALTA), EC 2.6.1.42, 2.6.1.6
   2-Oxoglutarate + L-valine <-> 3-methyl-2-oxobutanoate + L-glutamate  (cytosol)
   Genes: 1158665.3.1594_18.peg
   KEGG R01214; MetaNetX MNXR96230

15. methylmalonate-semialdehyde dehydrogenase (MMSAD1), EC 1.2.1.27
   2-methyl-3-oxopropanoate + Coenzyme A + Nicotinamide adenine dinucleotide -> Carbon dioxide + Nicotinamide adenine dinucleotide - reduced + Propanoyl-CoA  (cytosol)
   Genes: UMO_RS13125
   MetaNetX MNXR3609

16. methylmalonate-semialdehyde dehydrogenase (malonic semialdehyde) (MMSAD3), EC 1.2.1.27
   Coenzyme A + 3-oxopropanoate + Nicotinamide adenine dinucleotide -> Acetyl-CoA + Carbon dioxide + Nicotinamide adenine dinucleotide - reduced  (cytosol)
   Genes: UMO_RS13125
   MetaNetX MNXR3607